# Cardiolipin Biosynthesis CL(18:2(9Z,12Z)/14:0/22:5(7Z,10Z,13Z,16Z,19Z)/14:0) (SMP0216794)

Organism: Homo sapiens
Category: Metabolite Pathway / Metabolic

## Summary
Cardiolipin (CL) is an important component of the inner mitochondrial membrane where it constitutes about 20% of the total lipid composition. It is essential for the optimal function of numerous enzymes that are involved in mitochondrial energy metabolism (Wikipedia). Cardiolipin biosynthesis occurs mainly in the mitochondria, but there also exists an alternative synthesis route for CDP-diacylglycerol that takes place in the endoplasmic reticulum. This second route may supplement this pathway. All membrane-localized enzymes are coloured dark green in the image. First, dihydroxyacetone phosphate (or glycerone phosphate) from glycolysis is used by the cytosolic enzyme glycerol-3-phosphate dehydrogenase [NAD(+)] to synthesize sn-glycerol 3-phosphate. Second, the mitochondrial outer membrane enzyme glycerol-3-phosphate acyltransferase esterifies an acyl-group to the sn-1 position of sn-glycerol 3-phosphate to form 1-acyl-sn-glycerol 3-phosphate (lysophosphatidic acid or LPA). Third, the enzyme 1-acyl-sn-glycerol-3-phosphate acyltransferase converts LPA into phosphatidic acid (PA or 1,2-diacyl-sn-glycerol 3-phosphate) by esterifying an acyl-group to the sn-2 position of the glycerol backbone. PA is then transferred to the inner mitochondrial membrane to continue cardiolipin synthesis. Fourth, magnesium-dependent phosphatidate cytidylyltransferase catalyzes the conversion of PA into CDP-diacylglycerol. Fifth, CDP-diacylglycerol--glycerol-3-phosphate 3-phosphatidyltransferase synthesizes phosphatidylglycerophosphate (PGP). Sixth, phosphatidylglycerophosphatase and protein-tyrosine phosphatase dephosphorylates PGP to form phosphatidylglycerol (PG). Last, cardiolipin synthase catalyzes the synthesis of cardiolipin by transferring a phosphatidyl group from a second CDP-diacylglycerol to PG. It requires a divalent metal cation cofactor.

## References
PMID 16678169, PMID 21173190, PMID 22409430, PMID 18238778, PMID 16460752, PMID 24549054, PMID 7772607, PMID 14702039, PMID 17974005